One subsystem of 1170318.3 (emmamglass/PATHGENN), a genome-scale metabolic model of Cutibacterium avidum 44067: 4 reactions and 5 genes.
The model file names no subsystems; reactions are grouped by the subsystem or pathway that their identifiers have in BiGG, VMH, KEGG or MetaCyc, so a group may be only a fragment of its pathway.
Gene identifiers with a prefix, such as dsy:DSY0362, appear to be sequence matches in KEGG and can belong to other species.

1. Reduced Ferredoxin:Acetylene Oxidoreductase (Atp-Hydrolysing), EC 1.18.6.1
   Ethyne + H2O + ATP + H+ + Reducedferredoxin <=> Ethylene + ADP + Phosphate + Oxidizedferredoxin  (cytosol)
   Genes: dsy:DSY0362

2. cis-3-Chloro-2-propene-1-ol:NAD+ oxidoreductase, EC 1.1.1.1
   cis-3-Chloro-2-propene-1-ol + NAD <=> cis-3-Chloroallyl aldehyde + NADH + H+  (cytosol)
   Genes: bsm:BSM4216_0410 or reh:H16_B1699 or wei:EQG49_11970 or lbj:LBJ_2359

3. R09143
   TCE epoxide => Dichloroacetate  (cytosol)

4. R09142
   TCE epoxide <=> CO  (cytosol)

Subsystem: Chloroalkane and chloroalkene degradation